Carbon fixation pathways in prokaryotes in Prochlorococcus marinus (strain NATL1A)
Subsystem of Path2Models BMID000000141506, a genome-scale metabolic model of Prochlorococcus marinus (strain NATL1A). It holds 15 reactions and 20 genes.
The model assigns no subsystems; reactions are grouped by the KEGG pathway of their KEGG reaction, so a group may be only a fragment of its pathway. Arrows are two-way because the pipeline did not curate directions.

- H2O + fumarate(2-) ⇌ (S)-malate in the intracellular. (S)-malate hydro-lyase (fumarate-forming) (EC 4.2.1.2), encoded by NATL1_18661. KEGG R01082.
- H2O + cis-aconitate(3-) ⇌ isocitrate(3-) in the intracellular. isocitrate hydro-lyase (cis-aconitate-forming) (EC 4.2.1.3), encoded by NATL1_21811. KEGG R01900.
- CO(2) + 2-oxoglutarate + NADPH ⇌ NADP(+) + isocitrate(3-) in the intracellular. Isocitrate:NADP+ oxidoreductase (decarboxylating) (EC 1.1.1.42), encoded by NATL1_20451. KEGG R00267.
- (6R)-5,10-methylenetetrahydrofolate + NADP(+) ⇌ (6R)-5,10-methenyltetrahydrofolate + NADPH in the intracellular. 5,10-methylenetetrahydrofolate:NADP+ oxidoreductase (EC 1.5.1.5), encoded by NATL1_15161. KEGG R01220.
- H2O + (6R)-5,10-methenyltetrahydrofolate ⇌ H(+) + 10-formyltetrahydrofolate(2-) in the intracellular. 5,10-Methenyltetrahydrofolate 5-hydrolase (decyclizing) (EC 3.5.4.9, 6.3.4.3), encoded by NATL1_15161. KEGG R01655.
- ATP + formate + (6S)-5,6,7,8-tetrahydrofolate ⇌ 10-formyltetrahydrofolate(2-) + ADP + phosphate in the intracellular. Formate:tetrahydrofolate ligase (ADP-forming) (EC 3.5.4.9, 6.3.4.3), encoded by NATL1_03441 or NATL1_09921 or NATL1_12301. KEGG R00943.
- H2O + cis-aconitate(3-) ⇌ citrate in the intracellular. citrate hydro-lyase (cis-aconitate-forming) (EC 4.2.1.3, 4.2.1.4), encoded by NATL1_21811. KEGG R01325.
- CoA + citrate + ATP ⇌ acetyl-CoA(4-) + oxaloacetate + ADP + phosphate in the intracellular. acetyl-CoA:oxaloacetate C-acetyltransferase [(pro-S)-carboxymethyl-forming, ADP-phosphorylating] (EC 2.3.3.8, 4.1.3.6), encoded by NATL1_02341. KEGG R00352.
- diphosphate(3-) + AMP + acetyl-CoA(4-) ⇌ CoA + acetate + ATP in the intracellular. Acetate:CoA ligase (AMP-forming) (EC 6.2.1.1), encoded by NATL1_06781. KEGG R00235.
- H(+) + malonyl-CoA(5-) + ADP + phosphate ⇌ acetyl-CoA(4-) + ATP + bicarbonate in the intracellular. Acetyl-CoA:carbon-dioxide ligase (ADP-forming) (EC 6.4.1.2), encoded by NATL1_00261 or NATL1_01241 or NATL1_05901 or NATL1_08231. KEGG R00742.
- H(+) + CO(2) + reduced ferredoxin + acetyl-CoA(4-) ⇌ CoA + oxidized ferredoxin + pyruvate in the intracellular. pyruvate:ferredoxin 2-oxidoreductase (CoA-acetylating) (EC 1.2.7.-, 1.2.7.1), encoded by NATL1_04561 or NATL1_09511 or NATL1_17081 or NATL1_17171. KEGG R01196.
- 2 H(+) + CO(2) + 2 reduced ferredoxin + succinyl-CoA(5-) ⇌ CoA + 2 oxidized ferredoxin + 2-oxoglutarate in the intracellular. 2-oxoglutarate:ferredoxin oxidoreductase (decarboxylating) (EC 1.2.7.3), encoded by NATL1_17171. KEGG R01197.
- H2O + pyruvate + ATP ⇌ 2 H(+) + AMP + phosphoenolpyruvate + phosphate in the intracellular. ATP:pyruvate,water phosphotransferase (EC 2.7.9.2), encoded by NATL1_09671. KEGG R00199.
- H(+) + oxaloacetate + phosphate ⇌ CO(2) + H2O + phosphoenolpyruvate in the intracellular. phosphate:oxaloacetate carboxy-lyase (adding phosphate;phosphoenolpyruvate-forming) (EC 4.1.1.31), encoded by NATL1_20211. KEGG R00345.
- H(+) + NADH(2-) + (6R)-5,10-methylenetetrahydrofolate ⇌ 5-methyltetrahydrofolate(2-) + NAD(+) in the intracellular. 5-methyltetrahydrofolate:NAD+ oxidoreductase (EC 1.5.1.20), encoded by NATL1_02251. KEGG R07168.